Nucleotide interconversion in Cutibacterium acnes HL002PA3
Subsystem of AGORA2 Cutibacterium acnes HL002PA3, a genome-scale metabolic model of Cutibacterium acnes HL002PA3, version 2.01. It holds 72 reactions and 46 genes.

1. 2,3-Cyclic UMP 3-nucleotidohydrolase, EC 3.1.4.16
   2,3-cyclic UMP(1-) + H2O → 3-UMP(2-) + H+  (cytosol)
   Genes: HMPREF9615_RS0111235

2. 2,3-Cyclic CMP 3-nucleotidohydrolase, EC 3.1.4.16
   2,3-Cyclic CMP + H2O → 3-cmp + H+  (cytosol)
   Genes: HMPREF9615_RS0111235

3. 2,3-Cyclic AMP 3-nucleotidohydrolase, EC 3.1.4.16
   2,3-Cyclic AMP + H2O → 3-AMP(2-) + H+  (cytosol)
   Genes: HMPREF9615_RS0111235

4. 2,3-Cyclic GMP 3-nucleotidohydrolase, EC 3.1.4.16
   2,3-Cyclic GMP + H2O → 3-GMP + H+  (cytosol)
   Genes: HMPREF9615_RS0111235

5. Adenylate Kinase, EC 2.7.4.3
   AMP + ATP ⇌ 2 ADP  (cytosol)
   Genes: 765117.3.586_17.peg

6. Adentylate Kinase (GTP), EC 2.7.4.10, 2.7.4.4
   AMP + GTP ⇌ ADP + GDP  (cytosol)
   Genes: 765117.3.586_17.peg

7. Adenylate Cyclase, EC 4.6.1.1
   ATP → 3,5-cyclic AMP(1-) + Diphosphate  (cytosol)
   Genes: HMPREF9615_RS06220 or HMPREF9615_RS06220

8. ADPribose Diphosphatase, EC 3.6.1.13
   ADPribose + H2O → AMP + 2 H+ + alpha-D-Ribose 5-phosphate  (cytosol)
   Genes: WP_002516495.1 or HMPREF9615_RS04440

9. Adenylosuccinate Synthase, EC 6.3.4.4
   L-aspartate + GTP + IMP → N6-(1,2-Dicarboxyethyl)-AMP + GDP + 2 H+ + phosphate  (cytosol)
   Genes: 765117.3.277.peg

10. 3, 5-Bisphosphate Nucleotidase, EC 3.1.3.7, 3.1.3.97
   H2O + adenosine 3,5-bismonophosphate(4-) → AMP + phosphate  (cytosol)

11. ATPcytidine 5-Phosphotransferase, EC 2.7.1.213, 2.7.1.48
   ATP + Cytidine → ADP + CMP + H+  (cytosol)
   Genes: WP_002515978.1

12. cytidine kinase (GTP), EC 2.7.1.213, 2.7.1.48
   Cytidine + GTP → CMP + GDP + H+  (cytosol)
   Genes: WP_002515978.1

13. Cytidylate Kinase (CMP), EC 2.7.4.14, 2.7.4.25
   ATP + CMP ⇌ ADP + CDP  (cytosol)
   Genes: WP_002516760.1 or HMPREF9615_RS03590

14. adenylate kinase (CTP)
   AMP + CTP ⇌ ADP + CDP  (cytosol)
   Genes: 765117.3.586_17.peg

15. Nucleoside-Diphosphate Kinase (ATP:CDP), EC 2.7.4.6
   ATP + CDP ⇌ ADP + CTP  (cytosol)
   Genes: HMPREF9615_RS01760 or WP_002515614.1

16. ribonucleoside-triphosphate reductase (CTP), EC 1.17.4.2
   CTP + Reduced thioredoxin → dCTP + H2O + Oxidized thioredoxin  (cytosol)
   Genes: HMPREF9615_RS10430

17. adenylate kinase (dCTP)
   AMP + dCTP ⇌ ADP + dCDP  (cytosol)
   Genes: 765117.3.586_17.peg

18. Cytidylate Kinase (dCMP), EC 2.7.4.13, 2.7.4.14, 2.7.4.25
   ATP + dCMP ⇌ ADP + dCDP  (cytosol)
   Genes: HMPREF9615_RS03590 or WP_002516760.1

19. Nucleoside-Diphosphate Kinase (ATP:dCDP), EC 2.7.4.6
   ATP + dCDP ⇌ ADP + dCTP  (cytosol)
   Genes: HMPREF9615_RS01760 or WP_002515614.1

20. Ribonucleoside-Diphosphate Reductase (CDP), EC 1.17.4.1
   CDP + Reduced thioredoxin → dCDP + H2O + Oxidized thioredoxin  (cytosol)
   Genes: HMPREF9615_RS10350 or HMPREF9615_RS10345

21. Deoxyguanylate Kinase (dGMP:ATP), EC 2.7.4.12, 2.7.4.13, 2.7.4.8
   ATP + dGMP ⇌ ADP + dGDP  (cytosol)
   Genes: (WP_002516820.1 or HMPREF9615_RS03500) or (HMPREF9615_RS03500 or WP_002516820.1)

22. adenylate kinase (dGTP)
   AMP + dGTP ⇌ ADP + dGDP  (cytosol)
   Genes: 765117.3.586_17.peg

23. Nucleoside-Diphosphate Kinase (ATP:dGDP), EC 2.7.4.6
   ATP + dGDP ⇌ ADP + dGTP  (cytosol)
   Genes: HMPREF9615_RS01760 or WP_002515614.1

24. Nucleoside triphosphate tripolyhydrolase, EC 3.1.5.1
   dGTP + H2O → Deoxyguanosine + triphosphate(5-)  (cytosol)
   Genes: WP_002529941.1

25. adenylate kinase (Inorganic triphosphate), EC 2.7.4.3
   AMP + triphosphate(5-) ⇌ ADP + Diphosphate  (cytosol)
   Genes: HMPREF9615_RS08350 or WP_002515951.1

26. Deoxyuridine Kinase (ATP:Deoxyuridine), EC 2.7.1.145, 2.7.1.21
   ATP + Deoxyuridine → ADP + dUMP + H+  (cytosol)
   Genes: WP_002518996.1 or HMPREF9615_RS02800

27. Thymidylate Synthase, EC 2.1.1.45
   dUMP + 5,10-Methylenetetrahydrofolate → 7,8-Dihydrofolate + dTMP  (cytosol)
   Genes: 765117.3.756_20.peg

28. DTMP Kinase, EC 2.7.4.12, 2.7.4.13, 2.7.4.9
   ATP + dTMP → ADP + dTDP  (cytosol)
   Genes: HMPREF9615_RS05950 or WP_002517149.1

29. adenylate kinase (dTTP)
   AMP + dTTP ⇌ ADP + dTDP  (cytosol)
   Genes: 765117.3.586_17.peg

30. Nucleoside-Diphosphate Kinase (ATP:dTDP), EC 2.7.4.6
   ATP + dTDP ⇌ ADP + dTTP  (cytosol)
   Genes: HMPREF9615_RS01760 or WP_002515614.1

31. ATP:dUMP Phosphotransferase, EC 3.2.1.18
   ATP + dUMP ⇌ ADP + dUDP  (cytosol)
   Genes: (HMPREF9615_RS03500 or WP_002516820.1) or WP_002517149.1

32. adenylate kinase (dUTP)
   AMP + dUTP ⇌ ADP + dUDP  (cytosol)
   Genes: 765117.3.586_17.peg

33. Nucleoside-Diphosphate Kinase (ATP:dUDP), EC 2.7.4.6
   ATP + dUDP ⇌ ADP + dUTP  (cytosol)
   Genes: HMPREF9615_RS01760 or WP_002515614.1

34. Deoxyuridine Phosphorylase, EC 2.4.2.1, 2.4.2.2, 2.4.2.3, 2.4.2.4
   Deoxyuridine + phosphate ⇌ 2-Deoxy-D-ribose 1-phosphate + uracil  (cytosol)
   Genes: HMPREF9615_RS07830 or WP_002519602.1

35. IMP Dehydrogenase, EC 1.1.1.205
   H2O + IMP + NAD+ → H+ + NADH + Xanthosine 5-phosphate  (cytosol)
   Genes: 765117.3.656_19.peg

36. GMP Synthase, EC 6.3.5.2
   ATP + L-glutamine + H2O + Xanthosine 5-phosphate → AMP + L-glutamate + GMP + 2 H+ + Diphosphate  (cytosol)
   Genes: 765117.3.2143_17.peg or 765117.3.651_17.peg or 765117.3.652_18.peg

37. Guanylate Kinase (GMP:ATP), EC 2.7.4.8
   ATP + GMP ⇌ ADP + GDP  (cytosol)
   Genes: (WP_002516820.1 or HMPREF9615_RS03500) or (WP_002516820.1 or HMPREF9615_RS03500)

38. guanylate kinase (GMPdATP), EC 2.7.4.8
   dATP + GMP ⇌ dADP + GDP  (cytosol)
   Genes: WP_002516820.1 or HMPREF9615_RS03500

39. adenylate kinase (dATP)
   AMP + dATP ⇌ ADP + dADP  (cytosol)
   Genes: 765117.3.586_17.peg

40. Nucleoside-Diphosphate Kinase (ATP:dADP), EC 2.7.4.6
   ATP + dADP ⇌ ADP + dATP  (cytosol)
   Genes: HMPREF9615_RS01760 or WP_002515614.1

41. ATP:AMP Phosphotransferase Ec:2.7.4.11
   ATP + dAMP(2-) ⇌ ADP + dADP  (cytosol)
   Genes: HMPREF9615_RS08350 or WP_002515951.1

42. 5-Nucleotidase (GMP), EC 3.1.3.5
   GMP + H2O → Guanosine + phosphate  (cytosol)
   Genes: HMPREF9615_RS10230 or HMPREF9615_RS10235

43. Guanosine ribohydrolase, EC 3.2.2.1
   Guanosine + H2O → Guanine + D-ribose  (cytosol)
   Genes: WP_002519490.1 or HMPREF9615_RS10135

44. Guanosine Aminohydrolase, EC 3.5.4.15
   Guanosine + H2O + H+ ⇌ Ammonium + xanthosine  (cytosol)
   Genes: HMPREF9615_RS03190 or WP_002520514.1

45. Purine-Nucleoside Phosphorylase (Xanthosine), EC 2.4.2.-, 2.4.2.1
   phosphate + xanthosine ⇌ alpha-D-Ribose 1-phosphate + Xanthine  (cytosol)
   Genes: HMPREF9615_RS07830 or WP_002519602.1

46. Purine-Nucleoside Phosphorylase (Adenosine), EC 2.4.2.1
   Adenosine + phosphate ⇌ Adenine + alpha-D-Ribose 1-phosphate  (cytosol)
   Genes: HMPREF9615_RS07830 or WP_002519602.1

47. Xanthosine hydrolase, EC 3.2.2.8
   H2O + xanthosine → D-ribose + Xanthine  (cytosol)
   Genes: HMPREF9615_RS10135 or WP_002519490.1

48. 5-Nucleotidase (XMP), EC 3.1.3.5
   H2O + Xanthosine 5-phosphate → phosphate + xanthosine  (cytosol)
   Genes: HMPREF9615_RS10230 or HMPREF9615_RS10235

49. Inosine hydrolase, EC 3.2.2.8
   H2O + Inosine → Hypoxanthine + D-ribose  (cytosol)
   Genes: WP_002519490.1 or HMPREF9615_RS10135

50. Nucleoside-Diphosphate Kinase (ATP:GDP), EC 2.7.4.6
   ATP + GDP ⇌ ADP + GTP  (cytosol)
   Genes: HMPREF9615_RS01760 or WP_002515614.1

51. Nucleoside-Diphosphate Kinase (ATP:DIDP), EC 2.7.4.6
   ATP + dIDP ⇌ ADP + dITP(4-)  (cytosol)
   Genes: WP_002515614.1

52. Nucleoside-Diphosphate Kinase (ATP:UDP), EC 2.7.4.6
   ATP + UDP ⇌ ADP + UTP  (cytosol)
   Genes: 765117.3.2033_16.peg

53. CTP Synthase (NH3), EC 6.3.4.2
   ATP + Ammonium + UTP → ADP + CTP + 2 H+ + phosphate  (cytosol)
   Genes: HMPREF9615_RS04445 or (HMPREF9615_RS10765 or WP_002516335.1)

54. UTPcytidine 5-phosphotransferase, EC 2.7.1.48
   Cytidine + UTP → CMP + H+ + UDP  (cytosol)
   Genes: WP_002515978.1

55. ribonucleoside-triphosphate reductase (UTP), EC 1.17.4.2
   Reduced thioredoxin + UTP → dUTP + H2O + Oxidized thioredoxin  (cytosol)
   Genes: HMPREF9615_RS10430

56. Uridine triphosphate:AMP phosphotransferase, EC 2.7.4.10
   AMP + UTP ⇌ ADP + UDP  (cytosol)
   Genes: 765117.3.586_17.peg

57. ATP:nucleoside-phosphate phosphotransferase
   ATP + Nucleoside phosphate ⇌ ADP + Nucleoside diphosphate  (cytosol)
   Genes: HMPREF9615_RS03500 or WP_002516820.1

58. 5-Nucleotidase (dAMP), EC 3.1.3.5, 3.1.3.89
   dAMP(2-) + H2O → 2-deoxyadenosine + phosphate  (cytosol)
   Genes: HMPREF9615_RS10230 or HMPREF9615_RS10235

59. Deoxyadenosine Deaminase, EC 3.5.4.4
   2-deoxyadenosine + H2O + H+ → Deoxyinosine + Ammonium  (cytosol)
   Genes: HMPREF9615_RS07540 or WP_002519568.1

60. 5-Nucleotidase (AMP), EC 3.1.3.5
   AMP + H2O → Adenosine + phosphate  (cytosol)
   Genes: HMPREF9615_RS10235 or HMPREF9615_RS10230

61. Adenosine Kinase, EC 2.7.1.20, 2.7.1.74
   Adenosine + ATP → ADP + AMP + H+  (cytosol)
   Genes: WP_002519108.1 or HMPREF9615_RS01600

62. 5-Nucleotidase (dGMP), EC 3.1.3.5, 3.1.3.89
   dGMP + H2O → Deoxyguanosine + phosphate  (cytosol)
   Genes: HMPREF9615_RS10235 or HMPREF9615_RS10230

63. Ribonucleoside-Diphosphate Reductase (ADP), EC 1.17.4.1
   ADP + Reduced thioredoxin → dADP + H2O + Oxidized thioredoxin  (cytosol)
   Genes: HMPREF9615_RS10350 or HMPREF9615_RS10345

64. Ribonucleoside-Diphosphate Reductase (GDP), EC 1.17.4.1
   GDP + Reduced thioredoxin → dGDP + H2O + Oxidized thioredoxin  (cytosol)
   Genes: HMPREF9615_RS10350 or HMPREF9615_RS10345

65. Ribonucleoside-Diphosphate Reductase (UDP), EC 1.17.4.1
   Reduced thioredoxin + UDP → dUDP + H2O + Oxidized thioredoxin  (cytosol)
   Genes: HMPREF9615_RS10350 or HMPREF9615_RS10345

66. ribonucleoside-triphosphate reductase (ATP), EC 1.17.4.2
   ATP + Reduced thioredoxin → dATP + H2O + Oxidized thioredoxin  (cytosol)
   Genes: HMPREF9615_RS10430

67. ribonucleoside-triphosphate reductase (GTP), EC 1.17.4.2
   GTP + Reduced thioredoxin → dGTP + H2O + Oxidized thioredoxin  (cytosol)
   Genes: HMPREF9615_RS10430

68. Sulfate Adenylyltransferase, EC 2.7.7.4
   ATP + H+ + sulfate → 5-adenylyl sulfate(2-) + Diphosphate  (cytosol)
   Genes: 765117.3.1395_11.peg or 765117.3.1397_4.peg

69. Thymidine Kinase (ATP:Thymidine), EC 2.7.1.145, 2.7.1.21
   ATP + Thymidine → ADP + dTMP + H+  (cytosol)
   Genes: WP_002518996.1 or HMPREF9615_RS02800

70. UMP Kinase, EC 2.7.4.14, 2.7.4.22, 2.7.4.4
   ATP + UMP ⇌ ADP + UDP  (cytosol)
   Genes: (HMPREF9615_RS08350 or WP_002515951.1) or (WP_002516820.1 or HMPREF9615_RS03500)

71. ITPcytidine 5-phosphotransferase, EC 2.7.4.14
   Cytidine + ITP(3-) → CMP + H+ + IDP(3-)  (cytosol)
   Genes: HMPREF9615_RS03590 or WP_002516760.1

72. Nucleoside-Diphosphate Kinase (ATP:IDP), EC 2.7.4.6
   ATP + IDP(3-) ⇌ ADP + ITP(3-)  (cytosol)
   Genes: HMPREF9615_RS01760 or WP_002515614.1

Genes: HMPREF9615_RS0111235, 765117.3.586_17.peg, HMPREF9615_RS08350, WP_002515951.1, HMPREF9615_RS06220, WP_002519108.1, HMPREF9615_RS01600, WP_002516495.1, HMPREF9615_RS04440, 765117.3.277.peg, HMPREF9615_RS04445, HMPREF9615_RS10765, WP_002516335.1, WP_002515978.1, HMPREF9615_RS03590, WP_002516760.1, HMPREF9615_RS07540, WP_002519568.1, WP_002516820.1, HMPREF9615_RS03500, HMPREF9615_RS05950, WP_002517149.1, WP_002518996.1, HMPREF9615_RS02800, HMPREF9615_RS07830, WP_002519602.1, 765117.3.2143_17.peg, 765117.3.651_17.peg, 765117.3.652_18.peg, WP_002519490.1, HMPREF9615_RS10135, 765117.3.656_19.peg, HMPREF9615_RS01760, WP_002515614.1, 765117.3.2033_16.peg, HMPREF9615_RS10230, HMPREF9615_RS10235, WP_002529941.1, HMPREF9615_RS10350, HMPREF9615_RS10345, HMPREF9615_RS10430, 765117.3.1395_11.peg, 765117.3.1397_4.peg, 765117.3.756_20.peg, HMPREF9615_RS03190, WP_002520514.1